# De Novo Triacylglycerol Biosynthesis TG(21:0/22:0/19:0) (SMP0026475, PW027350)

Organism: Homo sapiens
Category: Metabolite Pathway / Metabolic

## Description
A triglyceride (TG, triacylglycerol, TAG, or triacylglyceride) is an ester derived from glycerol and three fatty acids. Triglycerides are the main constituents of body fat in humans and other animals, as well as vegetable fat. They are also present in the blood to enable the bidirectional transference of adipose fat and blood glucose from the liver, and are a major component of human skin oils. (Wikipedia) De novo biosynthesis of triglycerides is also known as the phosphatidic acid pathway, and it is mainly associated with the liver and adipose tissue. All membrane-localized enzymes are coloured dark green in the image. First, dihydroxyacetone phosphate (or glycerone phosphate) from glycolysis is used by the cytosolic enzyme glycerol-3-phosphate dehydrogenase [NAD(+)] to synthesize sn-glycerol 3-phosphate. Second, the mitochondrial outer membrane enzyme glycerol-3-phosphate acyltransferase esterifies an acyl-group to the sn-1 position of sn-glycerol 3-phosphate to form 1-acyl-sn-glycerol 3-phosphate (lysophosphatidic acid or LPA). The next three steps are localized to the endoplasmic reticulum membrane. The enzyme 1-acyl-sn-glycerol-3-phosphate acyltransferase converts LPA into phosphatidic acid (1,2-diacyl-sn-glycerol 3-phosphate) by esterifying an acyl-group to the sn-2 position of the glycerol backbone. Next, magnesium-dependent phosphatidate phosphatase catalyzes the conversion of phosphatidic acid into diacylglycerol. Last, the enzyme diacylglycerol O-acyltransferase synthesizes triacylglycerol from diacylglycerol and a fatty acyl-CoA.

## Proteins
Glycerol-3-phosphate acyltransferase 1, mitochondrial (GPAM, Q9HCL2); Glycerol-3-phosphate dehydrogenase [NAD(+)], cytoplasmic (GPD1, P21695); 1-acyl-sn-glycerol-3-phosphate acyltransferase alpha (AGPAT1, Q99943); Diacylglycerol O-acyltransferase 1 (DGAT1, O75907); Phosphatidate phosphatase LPIN1 (LPIN1, Q14693)

## Metabolites
Coenzyme A; DG(21:0/22:0/0:0); Dihydroxyacetone phosphate; Docosanoyl-CoA; Glycerol 3-phosphate; Heneicosanoyl-CoA; Hydrogen Ion; LPA(21:0/0:0); NAD; NADH; Nonadecanoyl-CoA; PA(21:0/22:0); Phosphate; TG(21:0/22:0/19:0); Water

## Reactions
1. NADH + Dihydroxyacetone phosphate + Hydrogen Ion => NAD + Glycerol 3-phosphate; enzyme: Glycerol-3-phosphate dehydrogenase [NAD(+)], cytoplasmic (GPD1)
2. Heneicosanoyl-CoA + Glycerol 3-phosphate => Coenzyme A + LPA(21:0/0:0); enzyme: Glycerol-3-phosphate acyltransferase 1, mitochondrial (GPAM)
3. LPA(21:0/0:0) + Docosanoyl-CoA => Coenzyme A + PA(21:0/22:0); enzyme: 1-acyl-sn-glycerol-3-phosphate acyltransferase alpha (AGPAT1)
4. Water + PA(21:0/22:0) => DG(21:0/22:0/0:0) + Phosphate; enzyme: Phosphatidate phosphatase LPIN1 (LPIN1)
5. Nonadecanoyl-CoA + DG(21:0/22:0/0:0) => Coenzyme A + TG(21:0/22:0/19:0); enzyme: Diacylglycerol O-acyltransferase 1 (DGAT1)

## Linked pathways
Glycolysis via Dihydroxyacetone phosphate

## References
PMID 18238778, PMID 21873652, PMID 16214399, PMID 8944226, PMID 24549054, PMID 7772607, PMID 14702039, PMID 17974005